Tryptophan metabolism - Francisella philomiragia subsp. philomiragia ATCC 25015 O#319L
KEGG pathway fpt00380
Organism: Francisella philomiragia subsp. philomiragia ATCC 25015 O#319L (Prokaryotes > Bacteria > other Gammaproteobacteria > Francisella)
The steps and any description are KEGG's general ones. This genome's genes are matched to them by orthology.
Class: Metabolism > Amino acid metabolism

## Reactions
3-Hydroxyanthranilate => Cinnavalininate. 2 3-Hydroxyanthranilate + 4 Oxygen <=> Cinnavalininate + 2 Superoxide + 2 Hydrogen peroxide + 2 H+ (R02670, EC 1.11.1.21, 1.11.1.6). Catalysed by catalase: BZ13_348; catalase-peroxidase: katG (BZ13_1873).
Indolepyruvate => Indole-3-acetaldehyde. Indolepyruvate <=> Indole-3-acetaldehyde + CO2 (R01974, EC 4.1.1.74). Catalysed by indolepyruvate decarboxylase: BZ13_1316.
2-Oxoadipate => Glutaryl-CoA. 2-Oxoadipate + CoA + NAD+ <=> Glutaryl-CoA + CO2 + NADH + H+ (R01933, EC 1.2.1.-). Catalysed by dihydrolipoyl dehydrogenase: lpdA (BZ13_819); 2-oxoglutarate dehydrogenase E2 component (dihydrolipoamide succinyltransferase): sucB (BZ13_1055).
